SRR9205693.asm1 (Gibbons-Lab/2021_microbiome_course_data): Xenobiotic tolerance
Organism: an organism or community that the file does not name
11 reactions and 3 genes.
The model file names no subsystems; reactions are grouped by the subsystem or pathway that their identifiers have in BiGG, VMH, KEGG or MetaCyc, so a group may be only a fragment of its pathway.

- H+ + 2 NADPH + 2 4 6 Trinitrotoluene => 4 Hydroxylamino 2 6 dinitrotoluene + H2O + 2 NADP+ in the cytosol. TNT nitroreductase 4 Hydroxylamino 2 6 dinitrotoluene, encoded by k141_63_116.
- 4 Hydroxylamino 2 6 dinitrotoluene + 2 4 6 trinitrotoluene Meisenheimer dihydride complex => N N bis 3 5 dinitrotolyl amine + H2O + Nitrite in the cytosol. 2 4 6 dinitrotoluene meisenheimer dihydrideTNT derived hydroxylamines condensation, spontaneous (no gene).
- N N bis 3 5 dinitrotolyl amine [cytosol] + H+ [periplasm] => N N bis 3 5 dinitrotolyl amine [extracellular space] + H+ [cytosol]. N N bis 3 5 dinitrotolyl  amine extrusion pump, encoded by k141_50_47 and k141_61_71.
- H+ + 2 NADH + 2 4 6 Trinitrotoluene => 4 Hydroxylamino 2 6 dinitrotoluene + H2O + 2 NAD+ in the cytosol. TNT nitroreductase 4 Hydroxylamino 2 6 dinitrotoluene, encoded by k141_63_116.
- H+ + 2 NADPH + 2 4 6 Trinitrotoluene => 2 Hydroxylamino 4 6 dinitrotoluene + H2O + 2 NADP+ in the cytosol. TNT nitroreductase 2 Hydroxylamino 4 6 dinitrotoluene, encoded by k141_63_116.
- 2 Hydroxylamino 4 6 dinitrotoluene + 2 4 6 trinitrotoluene Meisenheimer dihydride complex => N 2 methyl 3 5 dinitrophenyl 4 methyl 3 5 dinitroaniline + H2O + Nitrite in the cytosol. 2 4 6 dinitrotoluene meisenheimer dihydrideTNT derived hydroxylamines condensation, spontaneous (no gene).
- N 2 methyl 3 5 dinitrophenyl 4 methyl 3 5 dinitroaniline [cytosol] + H+ [periplasm] => N 2 methyl 3 5 dinitrophenyl 4 methyl 3 5 dinitroaniline [extracellular space] + H+ [cytosol]. N  2 methyl 3 5 dinitrophenyl  4 methyl 3 5 dinitroaniline extrusion pump, encoded by k141_50_47 and k141_61_71.
- H+ + 2 NADH + 2 4 6 Trinitrotoluene => 2 Hydroxylamino 4 6 dinitrotoluene + H2O + 2 NAD+ in the cytosol. TNT nitroreductase 2 Hydroxylamino 4 6 dinitrotoluene, encoded by k141_63_116.
- H+ + NADPH + 2 2 4 6 Trinitrotoluene => NADP+ + 2 2 4 6 Trinitrotoluene Meisenheimer monohydride complex in the cytosol. TNT nitroreductase Meisenheimer monohydride complex forming, no gene assigned.
- H+ + NADPH + 2 2 4 6 Trinitrotoluene Meisenheimer monohydride complex => NADP+ + 2 2 4 6 trinitrotoluene Meisenheimer dihydride complex in the cytosol. TNT nitroreductase Meisenheimer dihydride complex forming, no gene assigned.
- H+ [periplasm] + 2 4 6 Trinitrotoluene [cytosol] => H+ [cytosol] + 2 4 6 Trinitrotoluene [extracellular space]. 2 4 6 trinitrotoluene extrusion pump, encoded by k141_50_47 and k141_61_71.